SRR9222324.asm1 (Gibbons-Lab/2021_microbiome_course_data): Inorganic Ion Transport and Metabolism
Organism: an organism or community that the file does not name
46 reactions and 37 genes.
The model file names no subsystems; reactions are grouped by the subsystem or pathway that their identifiers have in BiGG, VMH, KEGG or MetaCyc, so a group may be only a fragment of its pathway.

- Arsenate + 2 Reduced glutathione + 2 H+ => Arsenite + Oxidized glutathione + H2O in the cytosol. Arsenate reductase (EC 1.20.4.1), encoded by k141_23_93.
- Calcium [cytosol] + Sodium [periplasm] <=> Calcium [periplasm] + Sodium [cytosol]. Calcium / sodium antiporter (1:1), no gene assigned.
- Chloride [periplasm] => Chloride [cytosol]. Chloride ion transport in via diffusion (periplasm), no gene assigned.
- ATP [cytosol] + Copper [cytosol] + H2O [cytosol] => ADP [cytosol] + Copper [periplasm] + H+ [cytosol] + Phosphate [cytosol]. Copper (Cu+2) ABC transporter (periplasm) (EC 3.6.3.4), encoded by k141_39_22 or k141_39_236.
- ATP [cytosol] + Fe2+ [periplasm] + H2O [cytosol] => ADP [cytosol] + Fe2+ [cytosol] + H+ [cytosol] + Phosphate [cytosol]. Iron (II) transport via ABC system (periplasm), encoded by k141_39_202.
- ATP [cytosol] + Fe-enterobactin [periplasm] + H2O [cytosol] => ADP [cytosol] + Fe-enterobactin [cytosol] + H+ [cytosol] + Phosphate [cytosol]. Fe-enterobactin transport via ABC system (periplasm) (EC 3.6.3.34), no gene assigned.
- Flavin adenine dinucleotide reduced + 2 Fe-enterobactin => 2 Enterochelin + Flavin adenine dinucleotide oxidized + 2 Fe2+ + 2 H+ in the cytosol. Fe-enterobactin reduction (Fe(III)-unloading), no gene assigned.
- Enterochelin [periplasm] + H+ [periplasm] => Enterochelin [extracellular space] + H+ [cytosol]. Enterochelin transport (secretion periplasm), no gene assigned.
- 4 Fe2+ + 4 H+ + O2 => 4 Iron (Fe3+) + 2 H2O in the periplasm. Ferroxidase (EC 1.16.3.1), no gene assigned.
- ATP [cytosol] + Iron (Fe3+) [periplasm] + H2O [cytosol] => ADP [cytosol] + Iron (Fe3+) [cytosol] + H+ [cytosol] + Phosphate [cytosol]. Iron (III) transport via ABC system (periplasm to cytoplasm) (EC 3.6.3.30), encoded by k141_34_51.
- Hydrogen sulfide + 2 O2 => 2 H+ + Sulfate in the cytosol. Hydrogen sulfide oxidation, spontaneous (no gene).
- ATP [cytosol] + H2O [cytosol] + Mercury charged 2 [cytosol] => ADP [cytosol] + H+ [cytosol] + Mercury charged 2 [periplasm] + Phosphate [cytosol]. Mercury (Hg+2) ABC transporter (periplasm), encoded by k141_39_22.
- Magnesium [periplasm] => Magnesium [cytosol]. Magnesium (+2) transport in via diffusion, encoded by k141_5_39.
- ATP [cytosol] + H2O [cytosol] + Magnesium [periplasm] => ADP [cytosol] + H+ [cytosol] + Magnesium [cytosol] + Phosphate [cytosol]. Magnesium (Mg+2) ABC transporter (ubtake, periplasm) (EC 3.6.3.2), encoded by k141_13_221 or k141_17_58 or k141_34_1.
- ATP [cytosol] + H2O [cytosol] + Manganese [periplasm] => ADP [cytosol] + H+ [cytosol] + Manganese [cytosol] + Phosphate [cytosol]. Manganese Mn2 transport via ABC system periplasm (EC 3.6.3.35), encoded by k141_13_199 or k141_13_200 or (k141_13_199 and k141_13_200 and k141_13_201).
- ATP [cytosol] + H2O [cytosol] + Molybdate [periplasm] => ADP [cytosol] + H+ [cytosol] + Molybdate [cytosol] + Phosphate [cytosol]. Molybdate transport via ABC system (periplasm) (EC 3.6.3.29), encoded by k141_35_38 or k141_39_70 or k141_39_71 or (k141_39_70 and k141_39_71 and k141_39_72) or (k141_39_69 and k141_39_70 and k141_39_71 and k141_39_72).
- H+ [periplasm] + Sodium [cytosol] => H+ [cytosol] + Sodium [periplasm]. Sodium transport out via proton antiport (cytoplasm to periplasm), encoded by k141_40_15.
- Ammonium [periplasm] <=> Ammonium [cytosol]. Ammonia reversible transport (periplasm), encoded by k141_37_33 or k141_39_53 (can also be spontaneous).
- H+ [periplasm] + Nitrite [periplasm] => H+ [cytosol] + Nitrite [cytosol]. Nitrite transport in via proton symport, reversible (periplasm), encoded by k141_39_196.
- O2 [periplasm] <=> O2 [cytosol]. O2 transport via diffusion (periplasm), spontaneous (no gene).
- Phosphate [cytosol] => Phosphate [periplasm]. Phosphate export via facillated diffusion (periplasm), encoded by k141_26_40.
- ATP [cytosol] + H2O [cytosol] + Phosphate [periplasm] => ADP [cytosol] + H+ [cytosol] + 2 Phosphate [cytosol]. Phosphate transport via ABC system (uptake, periplasm) (EC 3.6.3.27), encoded by (k141_26_34 and k141_26_36) or (k141_26_34 and k141_26_35 and k141_26_36).
- ATP [cytosol] + H2O [cytosol] + Salmochelin-S4-Fe-III [periplasm] => ADP [cytosol] + H+ [cytosol] + Phosphate [cytosol] + Salmochelin-S4-Fe-III [cytosol]. Salmochelin S4 Fe III transport via ABC system periplasm, no gene assigned.
- Flavin adenine dinucleotide reduced + 2 Salmochelin-S4-Fe-III => Flavin adenine dinucleotide oxidized + 2 Fe2+ + 4 H+ + 2 Salmochelin-S4 in the cytosol. Salmochelin S4 Fe III reduction Fe III unloading, no gene assigned.
- H+ [periplasm] + Salmochelin-S4 [periplasm] => H+ [cytosol] + Salmochelin-S4 [extracellular space]. Salmochelin S4 transport secretion periplasm, no gene assigned.
- Selenite [extracellular space] <=> Selenite [cytosol]. Selenite transport via diffusion, cytosol, no gene assigned.
- ATP [cytosol] + H2O [cytosol] + Selenate [periplasm] => ADP [cytosol] + H+ [cytosol] + Phosphate [cytosol] + Selenate [cytosol]. Selenatenate transport via ABC system (periplasm), encoded by (k141_13_145 and k141_39_70) or (k141_39_69 and k141_39_70 and k141_39_72) or (k141_39_69 and k141_39_70 and k141_39_71 and k141_39_72).
- Selenate [extracellular space] <=> Selenate [cytosol]. SELt, no gene assigned.
- 2 H+ [periplasm] + Selenate [periplasm] => 2 H+ [cytosol] + Selenate [cytosol]. Selenate transport via proton symport (periplasm), encoded by k141_39_69 and k141_39_70 and k141_39_71 and k141_39_72.
- ATP [cytosol] + H2O [cytosol] + Selenite [periplasm] => ADP [cytosol] + H+ [cytosol] + Phosphate [cytosol] + Selenite [cytosol]. Selenite ABC transporter (periplasm), encoded by k141_39_69 and k141_39_70 and k141_39_71 and k141_39_72.
- H+ [periplasm] + Selenite [periplasm] => H+ [cytosol] + Selenite [cytosol]. Selenite transport via proton symport (periplasm), encoded by k141_39_69 and k141_39_70 and k141_39_71 and k141_39_72.
- ATP [cytosol] + H2O [cytosol] + Sulfate [periplasm] => ADP [cytosol] + H+ [cytosol] + Phosphate [cytosol] + Sulfate [cytosol]. Sulfate transport via ABC system (periplasm) (EC 3.6.3.25), encoded by k141_39_70 or (k141_39_70 and k141_39_71 and k141_39_72) or (k141_39_69 and k141_39_70 and k141_39_71 and k141_39_72).
- ATP [cytosol] + H2O [cytosol] + Thiosulfate [periplasm] => ADP [cytosol] + H+ [cytosol] + Phosphate [cytosol] + Thiosulfate [cytosol]. Thiosulfate transport via ABC system (periplasm) (EC 3.6.3.25), encoded by (k141_39_70 and k141_39_71 and k141_39_72) or (k141_39_69 and k141_39_70 and k141_39_71 and k141_39_72).
- ATP [cytosol] + Cadmium [cytosol] + H2O [cytosol] => ADP [cytosol] + Cadmium [periplasm] + H+ [cytosol] + Phosphate [cytosol]. Cadmium (Cd+2) ABC transporter (periplasm) (EC 3.6.3.3, 3.6.3.46), encoded by k141_39_22.
- Cadmium [periplasm] => Cadmium [cytosol]. Cadmium (+2) transport in via permease (no H+), no gene assigned.
- ATP [cytosol] + Co2+ [cytosol] + H2O [cytosol] => ADP [cytosol] + Co2+ [periplasm] + H+ [cytosol] + Phosphate [cytosol]. Cobalt (Co+2) ABC transporter (periplasm), encoded by k141_39_109 or k141_39_22 or (k141_13_250 and k141_13_252).
- Co2+ [periplasm] => Co2+ [cytosol]. Cobalt transport in via permease (no H+), encoded by k141_5_39.
- ATP [cytosol] + Co2+ [periplasm] + H2O [cytosol] => ADP [cytosol] + Co2+ [cytosol] + H+ [cytosol] + Phosphate [cytosol]. Cobalt II transport via ABC system periplasm I, encoded by k141_13_251 or k141_13_252 or (k141_13_250 and k141_13_252).
- ATP [cytosol] + H2O [cytosol] + Potassium [periplasm] => ADP [cytosol] + H+ [cytosol] + Potassium [cytosol] + Phosphate [cytosol]. Potassium ABC transporter (periplasm) (EC 3.6.3.10, 3.6.3.12), encoded by k141_5_42 or (k141_5_38 and k141_5_42).
- H+ [periplasm] + Potassium [cytosol] => H+ [cytosol] + Potassium [periplasm]. Potassium transport out via proton antiport (periplasm), encoded by k141_40_15.
- H+ [periplasm] + Potassium [periplasm] => H+ [cytosol] + Potassium [cytosol]. Potassium transport in via proton symport (periplasm), encoded by k141_10_32 or (k141_10_31 and k141_10_32) or (k141_5_13 and k141_5_41).
- ATP [cytosol] + H2O [cytosol] + Nickel [cytosol] => ADP [cytosol] + H+ [cytosol] + Nickel [periplasm] + Phosphate [cytosol]. Nickle (Ni+2) ABC transporter (periplasm) (EC 3.6.3.24), encoded by k141_39_22.
- Nickel [periplasm] => Nickel [cytosol]. Nickel (+2) transport in via permease (no H+), encoded by k141_5_39.
- ATP [cytosol] + H2O [cytosol] + Nickel [periplasm] => ADP [cytosol] + H+ [cytosol] + Nickel [cytosol] + Phosphate [cytosol]. Nickel transport via ABC system (uptake, periplasm) (EC 3.6.3.24), encoded by k141_13_252 or k141_17_58 or (k141_13_250 and k141_13_252).
- ATP [cytosol] + H2O [cytosol] + Zinc [cytosol] => ADP [cytosol] + H+ [cytosol] + Phosphate [cytosol] + Zinc [periplasm]. Zinc (Zn+2) ABC transporter, efflux (periplasm) (EC 3.6.3.5), encoded by k141_39_109 or k141_39_22.
- ATP [cytosol] + H2O [cytosol] + Zinc [periplasm] => ADP [cytosol] + H+ [cytosol] + Phosphate [cytosol] + Zinc [cytosol]. Zinc (Zn+2) transport via ABC system (periplasm) (EC 3.6.3.5), encoded by k141_13_199 or k141_13_200 or k141_39_334 or (k141_13_199 and k141_13_200 and k141_13_201).

Genes: k141_23_93, k141_39_22, k141_39_109, k141_13_250, k141_13_252, k141_5_39, k141_39_236, k141_13_251, k141_39_202, k141_34_51, k141_5_42, k141_5_38, k141_10_32, k141_10_31, k141_5_13, k141_5_41, k141_40_15, k141_13_221, k141_17_58, k141_34_1, k141_13_199, k141_13_200, k141_13_201, k141_35_38, k141_39_70, k141_39_71, k141_39_72, k141_39_69, k141_37_33, k141_39_53, k141_39_196, k141_26_40, k141_26_34, k141_26_36, k141_26_35, k141_13_145, k141_39_334